One subsystem of AGORA 1.03 Barnesiella intestinihominis YIT 11860, a genome-scale metabolic model of Barnesiella intestinihominis YIT 11860: 7 reactions and 8 genes.

reaction | equation | compartment | EC | gene rule | PMID
aldehyde dehydrogenase (aminoacetaldehyde, nad[c]) | Aminoacetaldehyde + H2O + NAD+ <=> Glycine + 2 H+ + NADH | cytosol | - | g.27473.CDS.1075 | -
acetate kinase | acetate + ATP <=> Acetyl phosphate + ADP | cytosol | 2.7.2.1, 2.7.2.15 | g.27473.CDS.2065 | -
phosphotransacetylase | Acetyl-CoA + phosphate <=> Acetyl phosphate + CoA | cytosol | 2.3.1.8 | g.27473.CDS.2368 | -
Malic Enzyme (NADP) | (S)-malate(2-) + NADP+ => CO2 + NADPH + pyruvate | cytosol | 1.1.1.40 | g.27473.CDS.1003 or g.27473.CDS.1301 | -
Pyruvate-flavodoxin oxidoreductase (EC 1.2.7.-) | Acetyl-CoA + CO2 + Reduced ferredoxin <=> CoA + Oxidized ferredoxin + H+ + pyruvate | cytosol | - | g.27473.CDS.308 | -
Methylglyoxal Synthase | Dihydroxyacetone phosphate => methylglyoxal + phosphate | cytosol | 4.2.3.3 | g.27473.CDS.1325 | -
Lactoylglutathione Lyase | Reduced glutathione + methylglyoxal => (R)-S-lactoylglutathionate(1-) | cytosol | 4.4.1.5 | g.27473.CDS.223 | -

Subsystem: Pyruvate metabolism